Carnitine shuttle (peroxisomal) in Homo sapiens
Subsystem of batch_ecHMR2 (SysBioChalmers/EnzymeConstrained_humanModels), a genome-scale metabolic model of Homo sapiens. It holds 10 reactions and 5 genes.

- L-carnitine [cytosol] + malonyl-carnitin [peroxisome] -> L-carnitine [peroxisome] + malonyl-carnitin [cytosol]. HMR_3027, no gene assigned.
- L-carnitine [peroxisome] + malonyl-carnitin [cytosol] -> L-carnitine [cytosol] + malonyl-carnitin [peroxisome]. (reversible), no gene assigned.
- L-carnitine [cytosol] + O-acetylcarnitine [peroxisome] -> L-carnitine [peroxisome] + O-acetylcarnitine [cytosol]. HMR_3029, no gene assigned.
- L-carnitine + malonyl-CoA -> CoA + malonyl-carnitin in the peroxisome. (reversible), encoded by CPT1A or CPT1C or CPT1B.
- CoA + malonyl-carnitin -> L-carnitine + malonyl-CoA in the peroxisome. HMR_3028, encoded by CPT1A or CPT1C or CPT1B.
- L-carnitine [peroxisome] + O-acetylcarnitine [cytosol] -> L-carnitine [cytosol] + O-acetylcarnitine [peroxisome]. (reversible), no gene assigned.
- L-carnitine [cytosol] + L-octanoylcarnitine [peroxisome] -> L-carnitine [peroxisome] + L-octanoylcarnitine [cytosol]. HMR_3033, encoded by SLC25A20 or SLC25A29.
- L-carnitine [peroxisome] + L-octanoylcarnitine [cytosol] -> L-carnitine [cytosol] + L-octanoylcarnitine [peroxisome]. (reversible), encoded by SLC25A20 or SLC25A29.
- L-carnitine [cytosol] + O-propanoylcarnitine [peroxisome] -> L-carnitine [peroxisome] + O-propanoylcarnitine [cytosol]. HMR_3035, encoded by SLC25A20 or SLC25A29.
- L-carnitine [peroxisome] + O-propanoylcarnitine [cytosol] -> L-carnitine [cytosol] + O-propanoylcarnitine [peroxisome]. (reversible), encoded by SLC25A20 or SLC25A29.

Genes: CPT1A, CPT1C, CPT1B, SLC25A20, SLC25A29